AGORA2 Bacillus cereus VD102, a genome-scale metabolic model of Bacillus cereus VD102: subsystems with one or two reactions

Polycyclic aromatic hydrocarbon degradation
1. Salicylate hydroxylase (EC 1.14.13.1) (1H2NPTH)
   1-Hydroxy-2-naphthoate + 2 proton + Nicotinamide adenine dinucleotide - reduced + O2 -> 1,2-Naphthalenediol + Carbon dioxide + Water + Nicotinamide adenine dinucleotide  (cytosol)
   Genes: IIK_RS13390
2. salicylate,NADH:oxygen oxidoreductase (1-hydroxylating, decarboxylating) (SALCACD), EC 1.14.13.1
   proton + Nicotinamide adenine dinucleotide - reduced + O2 + Salicylic acid, o-Hydroxybenzoic acid -> Catechol + Carbon dioxide + Water + Nicotinamide adenine dinucleotide  (cytosol)
   Genes: IIK_RS13390

D-Arginine and D-ornithine metabolism
1. D-Arginine:2-oxoglutarate aminotransferase (2OGAT)
   2-Oxocarboxylate + D-arginine <-> 5-Guanidino-2-oxopentanoate + D-Amino acid + proton  (cytosol)
   Genes: WP_001998631.1 or WP_000648366.1
2. D-Ornithine:2-oxoglutarate aminotransferase (OGAT)
   2-Oxocarboxylate + D-ornithinium(1+) <-> 5-amino-2-oxopentanoic acid + D-Amino acid + proton  (cytosol)
   Genes: WP_001998631.1 or WP_000648366.1

Toluene degradation
1. (3S)-3-Hydroxyacyl-CoA:NAD+ oxidoreductase (3HACOAOR)
   (Hydroxymethylphenyl)succinyl-CoA + Nicotinamide adenine dinucleotide <-> Benzoylsuccinyl-CoA + proton + Nicotinamide adenine dinucleotide - reduced  (cytosol)
   Genes: IIK_RS26855 or WP_000486343.1
2. 4-Carboxymethyl-4-methylbut-2-en-1,4-olide methylmutase (CMMBMM)
   4-Methylmuconolactone <-> 3-Methylmuconolactone  (cytosol)
   Genes: WP_000839371.1

Carbon fixation pathways in prokaryotes
1. 3-Hydroxypropionyl-CoA hydro-lyase (3HPCOAHL)
   3-hydroxypropanoyl-CoA(4-) <-> Water + acryloyl-CoA(4-)  (cytosol)
   Genes: WP_000911295.1 or WP_000219483.1 or WP_000025013.1 or WP_000914178.1 or IIK_RS02005 or WP_000454170.1
2. 3-Hydroxypropionyl-CoA Synthatase (3HPCOAS)
   3-hydroxypropanoyl-CoA(4-) + ADP + hydrogenphosphate <-> 3-hydroxypropionate + ATP + Coenzyme A  (cytosol)
   Genes: WP_000134902.1 or IIK_RS12615

Glycine, serine and threonine metabolism
1. 2-Aminobut-2-enoate aminohydrolase (spontaneous) (ABAH)
   2-Aminobut-2-enoate + Water <-> 2-Oxobutanoate + Ammonium  (cytosol)
   Genes: WP_001046589.1

Tropane, piperidine and pyridine alkaloid biosynthesis
1. acetyl-CoA:pseudotropine O-acetyltransferase (ACCOAOAT)
   Acetyl-CoA + Pseudotropine <-> Acetylpseudotropine + Coenzyme A  (cytosol)
   Genes: IIK_RS04025 or WP_000763079.1
2. acyl-CoA:pseudotropine O-acyltransferase (ACOAOAT)
   Acyl coenzyme A + Pseudotropine <-> Coenzyme A + proton + O-Acylpseudotropine  (cytosol)
   Genes: WP_000763079.1 or IIK_RS04025

Phosphonate and phosphinate metabolism
1. 2 aminoethylphosphonate pyruvate transaminase (AEPPT), EC 2.6.1.37
   (2-Aminoethyl)phosphonate + Pyruvate -> L-alanine + Phosphonoacetaldehyde  (cytosol)
   Genes: IIK_RS17500

Indole alkaloid biosynthesis
1. 17-O-acetylnorajmaline:NADP+ oxidoreductase (ANOR)
   17-O-Acetylnorajmaline + Nicotinamide adenine dinucleotide phosphate <-> 1,2-Dihydrovomilenine + 2 proton + Nicotinamide adenine dinucleotide phosphate - reduced  (cytosol)
   Genes: WP_000283343.1 or WP_000282597.1

Atrazine degradation
1. biuret amidohydrolase (BUAMDH)
   Biuret + Water <-> Allophanate + Ammonium  (cytosol)
   Genes: IIK_RS05620 or IIK_RS05065 or WP_000957059.1 or WP_000279468.1
2. Biuret amidohydrolase (BURTADH)
   Biuret + Water + proton <-> Carbon dioxide + Ammonium + Urea  (cytosol)
   Genes: IIK_RS05620 or IIK_RS05065 or WP_000957059.1 or WP_000279468.1

C5-branched dibasic acid metabolism
1. (3S)-citryl-CoA oxaloacetate-lyase (acetyl-CoA-forming) (CCOAOAAL)
   (3S)-Citryl-CoA <-> Acetyl-CoA + proton + Oxaloacetate  (cytosol)
   Genes: IIK_RS24105

Oxidative phosphorylation
1. Cytochrome Cbb3 oxidase (Ubiquinol) (CCOuq), EC 1.10.3.10
   4 proton [cytosol] + 0.5 O2 [cytosol] + Ubiquinol-8 [cytosol] -> Water [cytosol] + 4 proton [extracellular space] + Ubiquinone-8 [cytosol]
   Genes: 1053228.3.1021_5.peg or 1053228.3.1022_6.peg or 1053228.3.1023_7.peg or 1053228.3.1024_8.peg
2. Inorganic Diphosphatase (PPA), EC 3.6.1.1
   Water + Diphosphate -> proton + 2 hydrogenphosphate  (cytosol)
   Genes: (IIK_RS10525 or WP_000416844.1) or WP_000067038.1

Nicotine degradation
1. 2,3-Dimethylmalate pyruvate-lyase (DMMPL)
   2,3-Dimethylmalate <-> Propionate + Pyruvate  (cytosol)
   Genes: WP_000963878.1

tRNA Charging
1. glutamyl-tRNA reductase (GLUTRR), EC 1.2.1.70
   L-Glutamyl-tRNA(Glu) + proton + Nicotinamide adenine dinucleotide phosphate - reduced -> L-Glutamate 1-semialdehyde + Nicotinamide adenine dinucleotide phosphate + tRNA (Glu)  (cytosol)
   Genes: WP_000547851.1 or IIK_RS02370
2. Glutamyl-tRNA synthetase (GLUTRS), EC 6.1.1.17
   ATP + L-glutamate + tRNA (Glu) -> AMP + L-Glutamyl-tRNA(Glu) + Diphosphate  (cytosol)
   Genes: IIK_RS24010

Glycosphingolipid metabolism
1. Beta-Galactosidase (HMR_0819), EC 3.2.1.23
   gibberellin A1(1-) + Water -> GA2 + D-Galactose  (cytosol)
   Genes: IIK_RS22975 or IIK_RS22920

Arachidonic acid metabolism
1. Glutathione Peroxidase (HMR_0960), EC 1.11.1.9
   5(S)-HPETE(1-) + 2 Reduced glutathione -> 5(S)-HETE + Oxidized glutathione + Water  (cytosol)
   Genes: WP_000158181.1

Biosynthesis of siderophore group nonribosomal peptides
1. isochorismatase (ICHORT), EC 3.3.2.1
   Water + Isochorismate -> 2,3-Dihydro-2,3-dihydroxybenzoate + Pyruvate  (cytosol)
   Genes: IIK_RS16060 or IIK_RS09840 or WP_000798715.1 or IIK_RS08040 or WP_033674170.1 or WP_000844901.1 or WP_001064616.1 or WP_000806354.1 or WP_001007245.1 or IIK_RS03470 or IIK_RS28630 or WP_000589748.1 or WP_000816787.1 or WP_033674189.1 or IIK_RS22795
2. Isochorismate pyruvate-lyase (salicylate-forming) (SALCS2), EC 4.1.99.-
   Isochorismate -> Pyruvate + Salicylic acid, o-Hydroxybenzoic acid  (cytosol)
   Genes: IIK_RS03735 or WP_000802120.1

Taurine and hypotaurine metabolism
1. 3-Sulfoalanine Carboxy-Lyase (LCYSTCBOXL), EC 4.1.1.15, 4.1.1.29
   L-cysteate(1-) + proton -> Carbon dioxide + Taurine  (cytosol)
   Genes: IIK_RS05130 or WP_000084881.1 or WP_001075270.1
2. L-arginine:taurine amidinotransferase (TAUAT)
   L-arginine + Taurine <-> Ornithine + Taurocyamine  (cytosol)
   Genes: WP_000667661.1 or WP_000667676.1 or IIK_RS08015 or IIK_RS20855

Histone phosphorylation
1. [Protein]-L-serine epimerase (LSERE)
   Protein serine <-> [Protein]-D-serine  (cytosol)
   Genes: IIK_RS19865 or IIK_RS02270 or WP_000773996.1 or WP_000109650.1
2. ATP:protein-L-histidine N(pi)-phosphotransferase (PHPT)
   ATP + Protein histidine -> ADP + proton + Protein N-pros-phosphohistidine  (cytosol)
   Genes: IIK_RS01425 or WP_000034576.1

Limonene and pinene degradation
1. cis-2-Methyl-5-isopropylhexa-2,5-dienal dehydrogenase (MIPHDDH)
   cis-2-Methyl-5-isopropylhexa-2,5-dienal + Water + Nicotinamide adenine dinucleotide <-> cis-2-Methyl-5-isopropylhexa-2,5-dienoic acid + 2 proton + Nicotinamide adenine dinucleotide - reduced  (cytosol)
   Genes: IIK_RS05955 or WP_001290626.1 or IIK_RS12250 or WP_000414848.1
2. trans-2-Methyl-5-isopropylhexa-2,5-dienal dehydrogenase (TMIPHDH)
   Water + Nicotinamide adenine dinucleotide + trans-2-Methyl-5-isopropylhexa-2,5-dienal <-> 2 proton + Nicotinamide adenine dinucleotide - reduced + trans-2-Methyl-5-isopropylhexa-2,5-dienoic acid  (cytosol)
   Genes: IIK_RS12250 or WP_000414848.1 or IIK_RS05955 or WP_001290626.1

Primary amine metabolism
1. N-Methyl-2-oxoglutaramate methylamidohydrolase (MOGMAH)
   Water + N-Methyl-2-oxoglutaramate <-> 2-Oxoglutarate + methylammonium  (cytosol)
   Genes: WP_000379161.1 or WP_000405426.1 or WP_000877253.1 or WP_000759428.1

Cyanoamino acid metabolism
1. (Z)-phenylacetaldehyde-oxime hydro-lyase (PACALDOHL)
   (Z)-Phenylacetaldehyde oxime <-> Benzyl cyanide + Water  (cytosol)
   Genes: IIK_RS13785 or WP_000390604.1 or WP_000054188.1 or IIK_RS23170

Aminophosphonate metabolism
1. phosphonoacetaldehyde hydrolase (PACTH), EC 3.11.1.1
   Water + Phosphonoacetaldehyde -> Acetaldehyde + hydrogenphosphate  (cytosol)
   Genes: WP_000687359.1 or IIK_RS17505

Lipoate metabolism
1. RE1944 (RE1944C), EC 2.3.1.65
   ATP + Lipoate <-> lipoyl-AMP(1-) + Diphosphate  (cytosol)
   Genes: IIK_RS18655

Carbon fixation in photosynthetic organisms
1. Sedoheptulose 1,7-bisphosphate 1-phosphohydrolase (S17BPH)
   Water + Sedoheptulose 1,7-bisphosphate -> hydrogenphosphate + Sedoheptulose 7-phosphate  (cytosol)
   Genes: WP_000861831.1

Others
1. triphosphoribosyl-dephospho-CoA synthase (TPRDPCOAS)
   ATP + Dephospho-CoA + proton <-> Adenine + 2-(5-triphosphoribosyl)-3-dephospho-CoA  (cytosol)
   Genes: IIK_RS05495 or IIK_RS25350 or WP_000517539.1
2. Peptide-methionine thioredoxin-disulfide S-oxidoreductase (TRDOXOX)
   Water + Peptide-L-methionine + Oxidized thioredoxin <-> Peptide-L-methionine (R)-S-oxide + Reduced thioredoxin  (cytosol)
   Genes: IIK_RS24760